Listeria_monocytogenes_serotype_7_SLCC_2482 (opencobra/cobratoolbox): Cell wall biosynthesis
Organism: Listeria monocytogenes serotype 7
58 reactions and 30 genes.

reaction | equation | compartment | EC | gene rule | PMID
CDPGLYCGPT: CDP-glycerol polyglycerophosphate glycerophosphotransferase | N-Acetyl-beta-D-mannosaminyl-1,4-N-acetyl-D- glucosaminyldiphosphoundecaprenol + 45 CDPglycerol <=> 45 CMP + 45 H+ + Prenol-45n teichoic acid | cytosol | - | 863767.5.peg.1140 | -
ALAPGPL: D-alanine-polyphosphoribitol ligase | 45 D-alanine + 45 ATP + Prenol-45n teichoic acid => 45 AMP + 45 H2O + 45 Diphosphate + Prenol-45n teichoic acid-alanine substituted | cytosol | - | 863767.5.peg.1023 and 863767.5.peg.1026 and 863767.5.peg.1027 and 863767.5.peg.1025 | -
TECAAE: Teichoic acid D-alanine substituted export | Peptidoglycan polymer (n-1 subunits) + Prenol-45n teichoic acid-alanine substituted <=> glycerol teichoic acid (n=45), linked, D-ala substituted + Undecaprenyl phosphate | cytosol | - | 863767.5.peg.1126 and 863767.5.peg.1125 | -
ACGAMT: UDP-N-acetylglucosamine:undecaprenylphosphate N-acetylglucosamine -1-phosphate transferase | UDP-N-acetyl-alpha-D-glucosamine(2-) + Undecaprenyl phosphate => UMP + Undecaprenyl diphospho N-acetyl-glucosamine | cytosol | - | 863767.5.peg.2529 or 863767.5.peg.1010 | -
TECA4S: Minor teichoic acid synthesis (n=30) | H2O + 30 UDP-N-acetyl-D-galactosamine(2-) + 30 UDPglucose <=> minor teichoic acid (acetylgalactosamine glucose phosphate, n=30) + 30 UDP + 30 UMP | cytosol | - | - | -
PAPPT2: phospho-N-acetylmuramoyl-pentapeptide-transferase (gamma-glutamate) | UDP-N-acetylmuramoyl-L-alanyl-gamma-D-glutamyl-L-lysyl-D-alanyl-D-alanine + Undecaprenyl phosphate => Undecaprenyl-diphospho-N-acetylmuramoyl-L-alanyl-gamma-D-glutamyl-L-lysyl-D-alanyl-D-alanine + UMP | cytosol | 2.7.8.13 | 863767.5.peg.2099 | -
UAGPT2: UDP-N-acetylglucosamine-N-acetylmuramyl-(pentapeptide)pyrophosphoryl-undecaprenol N-acetylglucosamine transferase | Undecaprenyl-diphospho-N-acetylmuramoyl-L-alanyl-gamma-D-glutamyl-L-lysyl-D-alanyl-D-alanine + UDP-N-acetyl-alpha-D-glucosamine(2-) => H+ + Undecaprenyl-diphospho-N-acetylmuramoyl-(N-acetylglucosamine)-L-alanyl-gamma-D-glutamyl-L-lysyl-D-alanyl-D-alanine + UDP | cytosol | 2.4.1.227 | 863767.5.peg.2097 | -
GLNSP2: glutamine synthetase (uaaGgla) | ATP + Ammonium + Undecaprenyl-diphospho-N-acetylmuramoyl-(N-acetylglucosamine)-L-alanyl-gamma-D-glutamyl-L-lysyl-D-alanyl-D-alanine => ADP + H+ + phosphate + Undecaprenyl-diphospho-N-acetylmuramoyl-(N-acetylglucosamine)-L-alanyl-D-isoglutaminyl-L-lysyl-D-alanyl-D-alanine | cytosol | 6.3.1.2, 6.3.5.- | 863767.5.peg.1355 | -
PAPPT3: phospho-N-acetylmuramoyl-pentapeptide-transferase (meso-2,6-diaminopimelate) | Undecaprenyl phosphate + UDP-N-acetylmuramoyl-L-alanyl-D-glutamyl-meso-2,6-diaminopimeloyl-D-alanyl-D-alanine => Undecaprenyl-diphospho-N-acetylmuramoyl-L-alanyl-D-glutamyl-meso-2,6-diaminopimeloyl-D-alanyl-D-alanine + UMP | cytosol | 2.7.8.13 | 863767.5.peg.2099 | -
UAGPT3: UDP-N-acetylglucosamine-N-acetylmuramyl-(pentapeptide)pyrophosphoryl-undecaprenol N-acetylglucosamine transferase | UDP-N-acetyl-alpha-D-glucosamine(2-) + Undecaprenyl-diphospho-N-acetylmuramoyl-L-alanyl-D-glutamyl-meso-2,6-diaminopimeloyl-D-alanyl-D-alanine => H+ + Undecaprenyl-diphospho-N-acetylmuramoyl-(N-acetylglucosamine)-L-ala-D-glu-meso-2,6-diaminopimeloyl-D-ala-D-ala + UDP | cytosol | 2.4.1.227 | 863767.5.peg.2097 | -
GLNSP3: glutamine synthetase (uaagmda) | ATP + Ammonium + Undecaprenyl-diphospho-N-acetylmuramoyl-(N-acetylglucosamine)-L-ala-D-glu-meso-2,6-diaminopimeloyl-D-ala-D-ala => ADP + H+ + phosphate + Undecaprenyl-diphospho-N-acetylmuramoyl-(N-acetylglucosamine)-L-alanyl-D-glutaminyl-meso-2,6-diaminopimeloyl-D-alanyl-D-alanine | cytosol | 6.3.1.2 | 863767.5.peg.1355 | -
PEPGLY: Peptidoglycan subunit synthesis | Peptidoglycan polymer (n-1 subunits) + H+ + Undecaprenyl-diphospho-N-acetylmuramoyl-(N-acetylglucosamine)-L-ala-D-glu-meso-2,6-diaminopimeloyl-D-ala-D-ala => Peptidoglycan polymer (n subunits) + CO2 + Undecaprenyl diphosphate | cytosol | - | 863767.5.peg.2298 or 863767.5.peg.1957 | -
UDCPDP: undecaprenyl-diphosphatase | H2O + Undecaprenyl diphosphate => H+ + phosphate + Undecaprenyl phosphate | cytosol | - | - | -
TECAGE: Teichoic acid glucose substituted export | Peptidoglycan polymer (n-1 subunits) + Prenol-45n teichoic acid-glucose substituted <=> glycerol teichoic acid (n=45), linked, glucose substituted + Undecaprenyl phosphate | cytosol | - | 863767.5.peg.1126 and 863767.5.peg.1125 | -
TECAUE: Teichoic acid unsubstituted export | Peptidoglycan polymer (n-1 subunits) + Prenol-45n teichoic acid <=> glycerol teichoic acid (n=45), linked, unsubstituted + Undecaprenyl phosphate | cytosol | - | 863767.5.peg.1126 and 863767.5.peg.1125 | -
PGPGT: Polyglycerol-phosphate alpha-glucosyltransferase | Prenol-45n teichoic acid + 45 UDPglucose <=> 45 H+ + Prenol-45n teichoic acid-glucose substituted + 45 UDP | cytosol | - | - | -
ETHAAL: Ethanolamine ammonia-lyase | Ethanolamine => acetaldehyde + Ammonium | cytosol | 4.3.1.7 | 863767.5.peg.1223 or 863767.5.peg.1222 | -
G1PACT: glucosamine-1-phosphate N-acetyltransferase | Acetyl-CoA + D-Glucosamine 1-phosphate => N-Acetyl-D-glucosamine 1-phosphate + CoA + H+ | cytosol | 2.3.1.157, 2.3.1.4 | 863767.5.peg.200 | -
GLNSP1: glutamine synthetase (uaaAgld) | ATP + Ammonium + Undecaprenyl-diphospho-N-acetylmuramoyl-(N-acetylglucosamine)-L-alanyl-D-glutamyl-L-lysyl-D-alanyl-D-alanine => ADP + H+ + phosphate + Undecaprenyl-diphospho-N-acetylmuramoyl-(N-acetylglucosamine)-L-alanyl-D-glutaminyl-L-lysyl-D-alanyl-D-alanine | cytosol | 6.3.1.2 | 863767.5.peg.1355 | -
HDG3PACT: Hexadecanoyl(palmitoyl)-glycerol-3-phosphate O-acyltransferase | Glycerol 3-phosphate + fa6coa,Iso-C16:0 CoA Isohexadecanoyl-CoA <=> 1-hexadecanoyl-sn-glycerol 3-phosphate + CoA | cytosol | - | 863767.5.peg.1340 and (863767.5.peg.1875 or 863767.5.peg.1876) | -
IHDUDPMG: isoheptadecanoyl-UDP-glucosyltransferase (monoglucosyl) | 1,2-Diisoheptadecanoyl-sn-glycerol + UDPglucose <=> H+ + Monoglucosyl-1,2 diisoheptadecanoylglycerol + UDP | cytosol | - | - | -
IHDUDPG: isoheptadecanoyl-UDP-glucosyltransferase (diglucosyl) | Monoglucosyl-1,2 diisoheptadecanoylglycerol + UDPglucose <=> Diglucosyl-1,2 diisoheptadecanoylglycerol + H+ + UDP | cytosol | - | - | -
TECA1SI17: isoheptadecanoyl-lipoteichoic acid synthesis (n=24), linked, unsubstituted | 24 CDPglycerol + Diglucosyl-1,2 diisoheptadecanoylglycerol <=> 24 CMP + 24 H+ + Isoheptadecanoyllipoteichoic acid (n=24), linked, unsubstituted | cytosol | - | - | -
TECA2SI17: Isoheptadecanoyl-lipoteichoic acid synthesis n=24 linked glucose substituted | Isoheptadecanoyllipoteichoic acid (n=24), linked, unsubstituted + 24 UDPglucose <=> 24 H+ + Isoheptadecanoyllipoteichoic acid (n=24), linked, glucose substituted + 24 UDP | cytosol | - | - | -
TECA3SI17: Isoheptadecanoyl-lipoteichoic acid synthesis n=24 unlinked D-alanine substituted | 24 D-alanine + 24 ATP + Isoheptadecanoyllipoteichoic acid (n=24), linked, unsubstituted => 24 AMP + 24 H2O + Isoheptadecanoyllipoteichoic acid (n=24), linked, D-alanine substituted + 24 Diphosphate | cytosol | - | 863767.5.peg.1023 | -
TECA5SI17: isoheptadecanoyl-lipoteichoic acid synthesis (n=24), linked, N-acetylglucosamine substituted | Isoheptadecanoyllipoteichoic acid (n=24), linked, unsubstituted + 24 UDP-N-acetyl-alpha-D-glucosamine(2-) <=> 24 H+ + Isoheptadecanoyllipoteichoic acid (n=24), linked, N-acetyl-D-glucosamine + 24 UDP | cytosol | - | 863767.5.peg.2529 or 863767.5.peg.1010 | -
PGAMT: phosphoglucosamine mutase | D-Glucosamine 1-phosphate <=> D-Glucosamine 6-phosphate | cytosol | 5.4.2.10 | 863767.5.peg.1937 or 863767.5.peg.2183 | -
SGAT: Stearoyl-glycerol-3-phosphate O-acyltransferase | Glycerol 3-phosphate + Stearoyl-CoA (n-C18:0CoA) => 1-octadecanoyl-sn-glycerol 3-phosphate + CoA | cytosol | - | 863767.5.peg.1340 and (863767.5.peg.1875 or 863767.5.peg.1876) | -
SUDPMGT: Stearoyl-UDP-glucosyltransferase monoglucosyl | 1,2-Diacyl-sn-glycerol (dioctadecanoyl, n-C18:0) + UDPglucose => H+ + Monoglucosyl-1,2 distearoylglycerol + UDP | cytosol | - | - | -
SUDPDGT: Stearoyl-UDP-glucosyltransferase diglucosyl | Monoglucosyl-1,2 distearoylglycerol + UDPglucose => Diglucosyl-1,2 distearoylglycerol + H+ + UDP | cytosol | - | - | -
TECA1S180: stearoyl-lipoteichoic acid synthesis (n=24), linked, unsubstituted | 24 CDPglycerol + Diglucosyl-1,2 distearoylglycerol <=> 24 CMP + 24 H+ + Stearoyllipoteichoic acid (n=24), linked, unsubstituted | cytosol | - | - | -
TECA2S180: Stearoyl-lipoteichoic acsd synthesis n=24 linked glucose substituted | Stearoyllipoteichoic acid (n=24), linked, unsubstituted + 24 UDPglucose <=> 24 H+ + Stearoyllipoteichoic acid (n=24), linked, glucose substituted + 24 UDP | cytosol | - | - | -
TECA3S180: Stearoyl-lipoteichoic acid synthesis n=24 unlinked D-alanine substituted | 24 D-alanine + 24 ATP + Stearoyllipoteichoic acid (n=24), linked, unsubstituted => 24 AMP + 24 H2O + 24 Diphosphate + Stearoyllipoteichoic acid (n=24), linked, D-alanine substituted | cytosol | - | 863767.5.peg.1023 | -
TECA5S180: stearoyl-lipoteichoic acid synthesis (n=24), linked, N-acetylglucosamine substituted | Stearoyllipoteichoic acid (n=24), linked, unsubstituted + 24 UDP-N-acetyl-alpha-D-glucosamine(2-) <=> 24 H+ + Stearoyllipoteichoic acid (n=24), linked, N-acetyl-D-glucosamine + 24 UDP | cytosol | - | 863767.5.peg.2529 or 863767.5.peg.1010 | -
TDG3PACT: Tetradecanoyl-CoA(myristoyl)-glycerol-3-phosphate O-acyltransferase | Glycerol 3-phosphate + Tetradecanoyl-CoA (n-C14:0CoA) <=> 1-tetradecanoyl-sn-glycerol 3-phosphate + CoA | cytosol | - | 863767.5.peg.1340 and (863767.5.peg.1875 or 863767.5.peg.1876) | -
TDPDRE: DTDP-4-Dehydrorhamnose 3, 5-Epimerase | dTDP-4-dehydro-6-deoxy-alpha-D-glucose(2-) => dTDP-4-dehydro-6-deoxy-L-mannose(2-) | cytosol | 5.1.3.13 | 863767.5.peg.1133 | -
TECA1SAI17: anteisoheptadecanoyl-lipoteichoic acid synthesis (n=24), linked, unsubstituted | 24 CDPglycerol + Diglucosyl-1,2 dianteisoheptadecanoylglycerol <=> Anteisoheptadecanoyllipoteichoic acid (n=24), linked, unsubstituted + 24 CMP + 24 H+ | cytosol | - | - | -
TECA2SAI17: Anteisoheptadecanoyl-lipoteichoic acid synthesis n=24 linked glucose substituted | Anteisoheptadecanoyllipoteichoic acid (n=24), linked, unsubstituted + 24 UDPglucose <=> Anteisoheptadecanoyllipoteichoic acid (n=24), linked, glucose substituted + 24 H+ + 24 UDP | cytosol | - | - | -
TECA3SAI17: Anteisoheptadecanoyl-lipoteichoic acid synthesis n=24 unlinked D-alanine substituted | Anteisoheptadecanoyllipoteichoic acid (n=24), linked, unsubstituted + 24 D-alanine + 24 ATP => Anteisoheptadecanoyllipoteichoic acid (n=24), linked, D-alanine substituted + 24 AMP + 24 H2O + 24 Diphosphate | cytosol | - | 863767.5.peg.1023 | -
TECA5SAI17: anteisoheptadecanoyl-lipoteichoic acid synthesis (n=24), linked, N-acetylglucosamine substituted | Anteisoheptadecanoyllipoteichoic acid (n=24), linked, unsubstituted + 24 UDP-N-acetyl-alpha-D-glucosamine(2-) <=> Anteisoheptadecanoyllipoteichoic acid (n=24), linked, N-acetyl-D-glucosamine + 24 H+ + 24 UDP | cytosol | - | 863767.5.peg.2529 or 863767.5.peg.1010 | -
TECA3S140: Myristoyl-lipoteichoic acid synthesis n=24 unlinked D-alanine substituted | 24 D-alanine + 24 ATP + Myristoyllipoteichoic acid (n=24), linked, unsubstituted => 24 AMP + 24 H2O + Myristoyllipoteichoic acid (n=24), linked, D-alanine substituted + 24 Diphosphate | cytosol | - | 863767.5.peg.1023 | -
TECA3S160: Palmitoyl-lipoteichoic acid synthesis n=24 unlinked D-alanine substituted | 24 D-alanine + 24 ATP + Palmitoyllipoteichoic acid (n=24), linked, unsubstituted => 24 AMP + 24 H2O + Palmitoyllipoteichoic acid (n=24), linked, D-alanine substituted + 24 Diphosphate | cytosol | - | 863767.5.peg.1023 | -
TECA3SAI15: Anteisopentadecanoyl-lipoteichoic acid synthesis n=24 unlinked D-alanine substituted | Anteisopentadecanoyllipoteichoic acid (n=24), linked, unsubstituted + 24 D-alanine + 24 ATP => Anteisopentadecanoyllipoteichoic acid (n=24), linked, D-alanine substituted + 24 AMP + 24 H2O + 24 Diphosphate | cytosol | - | 863767.5.peg.1023 | -
TECA3SI14: Isotetradecanoyl-lipoteichoic acid synthesis n=24 unlinked D-alanine substituted | 24 D-alanine + 24 ATP + Isotetradecanoyllipoteichoic acid (n=24), linked, unsubstituted => 24 AMP + 24 H2O + Isotetradecanoyllipoteichoic acid (n=24), linked, D-alanine substituted + 24 Diphosphate | cytosol | - | 863767.5.peg.1023 | -
TECA3SI15: Isopentadecanoyl-lipoteichoic acid synthesis n=24 unlinked D-alanine substituted | 24 D-alanine + 24 ATP + Isopentadecanoyllipoteichoic acid (n=24), linked, unsubstituted => 24 AMP + 24 H2O + Isopentadecanoyllipoteichoic acid (n=24), linked, D-alanine substituted + 24 Diphosphate | cytosol | - | 863767.5.peg.1023 | -
TECA3SI16: Isohexadecanoyl-lipoteichoic acid synthesis n=24 unlinked D-alanine substituted | 24 D-alanine + 24 ATP + Isohexadecanoyllipoteichoic acid (n=24), linked, unsubstituted => 24 AMP + 24 H2O + Isohexadecanoyllipoteichoic acid (n=24), linked, D-alanine substituted + 24 Diphosphate | cytosol | - | 863767.5.peg.1023 | -
TECA5S140: myristoyl-lipoteichoic acid synthesis (n=24), linked, N-acetylglucosamine substituted | Myristoyllipoteichoic acid (n=24), linked, unsubstituted + 24 UDP-N-acetyl-alpha-D-glucosamine(2-) <=> 24 H+ + Myristoyllipoteichoic acid (n=24), linked, N-acetyl-D-glucosamine + 24 UDP | cytosol | - | 863767.5.peg.2529 or 863767.5.peg.1010 | -
TECA5S160: palmitoyl-lipoteichoic acid synthesis (n=24), linked, N-acetylglucosamine substituted | Palmitoyllipoteichoic acid (n=24), linked, unsubstituted + 24 UDP-N-acetyl-alpha-D-glucosamine(2-) <=> 24 H+ + Palmitoyllipoteichoic acid (n=24), linked, N-acetyl-D-glucosamine + 24 UDP | cytosol | - | 863767.5.peg.2529 or 863767.5.peg.1010 | -
TECA5SAI15: anteisopentadecanoyl-lipoteichoic acid synthesis (n=24), linked, N-acetylglucosamine substituted | Anteisopentadecanoyllipoteichoic acid (n=24), linked, unsubstituted + 24 UDP-N-acetyl-alpha-D-glucosamine(2-) <=> Anteisopentadecanoyllipoteichoic acid (n=24), linked, N-acetyl-D-glucosamine + 24 H+ + 24 UDP | cytosol | - | 863767.5.peg.2529 or 863767.5.peg.1010 | -
TECA5SI14: isotetradecanoyl-lipoteichoic acid synthesis (n=24), linked, N-acetylglucosamine substituted | Isotetradecanoyllipoteichoic acid (n=24), linked, unsubstituted + 24 UDP-N-acetyl-alpha-D-glucosamine(2-) <=> 24 H+ + Isotetradecanoyllipoteichoic acid (n=24), linked, N-acetyl-D-glucosamine + 24 UDP | cytosol | - | 863767.5.peg.2529 or 863767.5.peg.1010 | -
TECA5SI15: isopentadecanoyl-lipoteichoic acid synthesis (n=24), linked, N-acetylglucosamine substituted | Isopentadecanoyllipoteichoic acid (n=24), linked, unsubstituted + 24 UDP-N-acetyl-alpha-D-glucosamine(2-) <=> 24 H+ + Isopentadecanoyllipoteichoic acid (n=24), linked, N-acetyl-D-glucosamine + 24 UDP | cytosol | - | 863767.5.peg.2529 or 863767.5.peg.1010 | -
TECA5SI16: isohexadecanoyl-lipoteichoic acid synthesis (n=24), linked, N-acetylglucosamine substituted | Isohexadecanoyllipoteichoic acid (n=24), linked, unsubstituted + 24 UDP-N-acetyl-alpha-D-glucosamine(2-) <=> 24 H+ + Isohexadecanoyllipoteichoic acid (n=24), linked, N-acetyl-D-glucosamine + 24 UDP | cytosol | - | 863767.5.peg.2529 or 863767.5.peg.1010 | -
UAPGR: UDP-N-acetylenolpyruvoylglucosamine reductase | H+ + NADPH + UDP-N-acetyl-3-O-(1-carboxyvinyl)-D-glucosamine => NADP+ + UDP-N-acetylmuramate | cytosol | 1.3.1.98 | 863767.5.peg.765 or 863767.5.peg.1478 | -
UAMAS: UDP-N-acetylmuramoyl-L-alanine synthetase | L-alanine + ATP + UDP-N-acetylmuramate => ADP + H+ + phosphate + UDP-N-acetylmuramoyl-L-alanine | cytosol | 6.3.2.8 | 863767.5.peg.1669 | -
UAMAGS: UDP-N-acetylmuramoyl-L-alanyl-D-glutamate synthetase | ATP + D-Glutamate + UDP-N-acetylmuramoyl-L-alanine => ADP + H+ + phosphate + UDP-N-acetylmuramoyl-L-alanyl-D-glutamate | cytosol | 6.3.2.9 | 863767.5.peg.2098 | -
UAAGDS: UDP-N-acetylmuramoyl-L-alanyl-D-glutamyl-meso-2,6-diaminopimelate synthetase | meso-2,6-Diaminoheptanedioate + ATP + UDP-N-acetylmuramoyl-L-alanyl-D-glutamate => ADP + H+ + phosphate + UDP-N-acetylmuramoyl-L-alanyl-D-gamma-glutamyl-meso-2,6-diaminopimelate | cytosol | 6.3.2.13 | 863767.5.peg.2100 | -
UGMDDS: UDP-N-acetylmuramoyl-L-alanyl-D-glutamyl-meso-2,6-diaminopimeloyl-D-alanyl-D-alanine synthetase | D-Alanyl-D-alanine + ATP + UDP-N-acetylmuramoyl-L-alanyl-D-gamma-glutamyl-meso-2,6-diaminopimelate => ADP + H+ + phosphate + UDP-N-acetylmuramoyl-L-alanyl-D-glutamyl-meso-2,6-diaminopimeloyl-D-alanyl-D-alanine | cytosol | 6.3.2.10 | 863767.5.peg.902 | -
URFGTT | 2-Octaprenyl-6-methoxy-1,4-benzoquinone + S-Adenosyl-L-methionine => 2-Octaprenyl-3-methyl-6-methoxy-1,4-benzoquinone + S-Adenosyl-L-homocysteine + H+ | cytosol | 2.1.1.163, 2.1.1.201 | 863767.5.peg.1364 | -

Genes: 863767.5.peg.2529, 863767.5.peg.1010, 863767.5.peg.1023, 863767.5.peg.1026, 863767.5.peg.1027, 863767.5.peg.1025, 863767.5.peg.1140, 863767.5.peg.1223, 863767.5.peg.1222, 863767.5.peg.200, 863767.5.peg.1355, 863767.5.peg.1340, 863767.5.peg.1875, 863767.5.peg.1876, 863767.5.peg.2099, 863767.5.peg.2298, 863767.5.peg.1957, 863767.5.peg.1937, 863767.5.peg.2183, 863767.5.peg.1133, 863767.5.peg.1126, 863767.5.peg.1125, 863767.5.peg.2100, 863767.5.peg.2097, 863767.5.peg.2098, 863767.5.peg.1669, 863767.5.peg.765, 863767.5.peg.1478, 863767.5.peg.902, 863767.5.peg.1364